Transport in Bacillus subtilis subsp. subtilis str. 168
Subsystem of ah1.chip5.200301_constrained (YahyaFarooqi/AntiGEM), a genome-scale metabolic model of Bacillus subtilis subsp. subtilis str. 168. It holds 12 reactions and 19 genes.
The model file names no subsystems; reactions are grouped by the subsystem or pathway that their identifiers have in BiGG, VMH, KEGG or MetaCyc, so a group may be only a fragment of its pathway.

reaction | equation | compartment | EC | gene rule | PMID
3AMPt6: 3  AMP transport inout via proton symport | 3 AMP [extracellular space] + H+ [extracellular space] -> 3 AMP [cytosol] + H+ [cytosol] | several | - | - | -
PHEt2r: L phenylalanine reversible transport via proton symport | H+ [extracellular space] + L-Phenylalanine [extracellular space] -> H+ [cytosol] + L-Phenylalanine [cytosol] | several | - | - | - Closed in the default model.
CAt4: Calcium transport inout via proton antiporter | Calcium [extracellular space] + H+ [cytosol] -> Calcium [cytosol] + H+ [extracellular space] | several | - | chaA | -
FE3t: Ferric iron uptake, plasma membrane | Iron (Fe3+) [extracellular space] -> Iron (Fe3+) [cytosol] | several | - | efeU and efeM and efeB | -
GLUt4: Na+/glutamate symport | L-Glutamate [extracellular space] + Sodium [extracellular space] -> L-Glutamate [cytosol] + Sodium [cytosol] | several | - | tcyP or gltT | - Closed in the default model.
GLUt2r: L glutamate transport via proton symport  reversible | L-Glutamate [extracellular space] + H+ [extracellular space] -> L-Glutamate [cytosol] + H+ [cytosol] | several | - | gltT or gltP | -
Kt1: Potassium transport via uniport (facilitated diffusion) | Potassium [extracellular space] -> Potassium [cytosol] | several | - | kbfO | -
SO4t2: Sulfate transport in via proton symport | H+ [extracellular space] + Sulfate [extracellular space] -> H+ [cytosol] + Sulfate [cytosol] | several | - | ybaR or cysP or yvdB | -
TRPt2r: L tryptophan reversible transport via proton symport | H+ [extracellular space] + L-Tryptophan [extracellular space] -> H+ [cytosol] + L-Tryptophan [cytosol] | several | - | trpP | -
GLCpts: D-glucose transport via PEP:Pyr PTS | D-Glucose [extracellular space] + Phosphoenolpyruvate [cytosol] -> D-Glucose 6-phosphate [cytosol] + Pyruvate [cytosol] | several | - | ptsG and ptsH and ptsI | -
CITt10: Citrate transport in via Mg complex | Citrate [extracellular space] + H+ [extracellular space] + Magnesium [extracellular space] -> Citrate [cytosol] + H+ [cytosol] + Magnesium [cytosol] | several | - | citM | -
MGt5: Magnesium transport in/out via permease (no H+) | Magnesium [cytosol] <-> Magnesium [extracellular space] | several | - | mgtE or yfjQ or yqxL | -